Carbohydrates and related molecules in an organism or community that the file does not name
Subsystem of GCF_016458805.1 (allons42/eBiota), a genome-scale metabolic model of an organism or community that the file does not name. It holds 11 reactions and 10 genes.
The model file names no subsystems; reactions are grouped by the subsystem or pathway that their identifiers have in BiGG, VMH, KEGG or MetaCyc, so a group may be only a fragment of its pathway.

1. Aldehyde dehydrogenase  propanal  NAD
   H2O + NAD+ + Propanal -> 2 H+ + NADH + Propionate (n-C3:0)  (cytosol)
   Genes: WP_124828586.1 or WP_124830959.1

2. Aldehyde dehydrogenase  aminoacetaldehyde  NAD
   H2O + NAD+ + Aminoacetaldehyde -> Glycine + H+ + NADH  (cytosol)
   Genes: WP_124828586.1 or WP_124830959.1

3. Aldehyde dehydrogenase  hexanal  NAD, EC 1.2.1.3, 1.2.1.36, 1.2.1.48
   H2O + NAD+ + Hexanal -> 2 H+ + Hexanoate (n-C6:0) + NADH  (cytosol)
   Genes: WP_124828586.1 or WP_124830959.1

4. FORAMD, EC 3.5.1.49
   H2O + Formamide -> Formate + Ammonium  (cytosol)
   Genes: WP_124827947.1

5. Galactarate dehydratase, EC 4.2.1.42
   D Galactarate -> H2O + 5 Dehydro 4 deoxy D glucarate  (cytosol)
   Genes: WP_199568922.1

6. 5 dehydro 4 deoxyglucarate aldolase, EC 4.1.2.20
   5 Dehydro 4 deoxy D glucarate -> Pyruvate + 2 Hydroxy 3 oxopropanoate  (cytosol)

7. 2 hydroxy 3 oxopropionate reductase  NAD, EC 1.1.1, 1.1.1.60
   (R)-Glycerate + NAD+ <-> H+ + NADH + 2 Hydroxy 3 oxopropanoate  (cytosol)
   Genes: WP_124830059.1

8. Glucarate dehydratase, EC 4.2.1.40
   D-Glucarate -> H2O + 5 Dehydro 4 deoxy D glucarate  (cytosol)
   Genes: WP_124829138.1

9. Inositol catabolic reactions  lumped
   ATP + 2-Inosose -> ADP + Dihydroxyacetone phosphate + 2 H+ + Malonate semialdehyde  (cytosol)
   Genes: WP_124825900.1 and WP_124825907.1 and WP_124825909.1

10. Salicin 6 phosphate glucohydrolase, EC 3.2.1.86
   H2O + Salicin 6-phosphate -> D-Glucose 6-phosphate + 2 Hydroxymethyl phenol  (cytosol)

11. Tartrate decarboxylase, EC 4.1.1.73
   H+ + L-tartrate -> CO2 + (R)-Glycerate  (cytosol)
   Genes: WP_124830508.1

Genes: WP_124828586.1, WP_124830959.1, WP_124827947.1, WP_199568922.1, WP_124829138.1, WP_124830059.1, WP_124825900.1, WP_124825907.1, WP_124825909.1, WP_124830508.1